Thiamine metabolism in Helicobacter pylori 26695
Subsystem of 85962.8 (emmamglass/Bacterial_Pathogens_GENRE_Database), a genome-scale metabolic model of Helicobacter pylori 26695. It holds 10 reactions and 9 genes.
The model file names no subsystems; reactions are grouped by the subsystem or pathway that their identifiers have in BiGG, VMH, KEGG or MetaCyc, so a group may be only a fragment of its pathway.
Identifiers like heo:C694_01795 are KEGG genes, often of other species, which seem to stand in for this genome's matching genes.

- Pyruvate + H+ + Glyceraldehyde3-phosphate → CO2 + 1-deoxy-D-xylulose5-phosphate in the cytosol. 1-Deoxy-D-Xylulose-5-Phosphate Synthase (EC 2.2.1.7), encoded by heo:C694_01795.
- 4-Methyl-5--2-hydroxyethyl-thiazole + ATP ⇌ 4-Methyl-5--2-phosphoethyl-thiazole + ADP + H+ in the cytosol. Hydroxyethylthiazole Kinase (EC 2.7.1.50), encoded by hpy:HP0845.
- 4-Amino-2-methyl-5-diphosphomethylpyrimidine + H+ + 4-Methyl-5--2-phosphoethyl-thiazole ⇌ PPi + Thiamine phosphate in the cytosol. Tmp-Ppase (EC 2.5.1.3), encoded by hpy:HP0843.
- Thiamine phosphate + H2O → Thiamin + Phosphate + H+ in the cytosol. Rxnqt-4191.D (EC 3.1.3.-, 3.1.3.100, 3.1.3.2), encoded by far:ABE41_002295 or psuu:Psuf_007680.
- ATP + Thiamin ⇌ AMP + TPP + H+ in the cytosol. Thiamine Pyrophosphokinase (EC 2.7.6.2), encoded by hpy:HP1291.
- TPP + H2O ⇌ Phosphate + H+ + Thiamine phosphate in the cytosol. Thiamin Diphosphate Phosphohydrolase (EC 3.6.1.15), encoded by far:ABE41_002295 or psuu:Psuf_007680.
- ATP + Thiamine phosphate → ADP + TPP in the cytosol. ATP:thiamin-phosphate phosphotransferase (EC 2.7.4.16), encoded by vpr:Vpar_1042.
- Toxopyrimidine + 4-Methyl-5--2-hydroxyethyl-thiazole → H2O + Thiamin in the cytosol. Thiamin Hydrolase (EC 3.5.99.2), encoded by hpy:HP1287.
- ATP + Toxopyrimidine ⇌ ADP + H+ + 4-Amino-5-phosphomethyl-2-methylpyrimidine in the cytosol. Hydroxymethylpyrimidine Kinase (Phosphorylating) (EC 2.7.1.49), encoded by heo:C694_04325.
- 4-Amino-5-phosphomethyl-2-methylpyrimidine + ATP ⇌ ADP + 4-Amino-2-methyl-5-diphosphomethylpyrimidine in the cytosol. Hydroxymethylpyrimidine Phosphokinase (EC 2.7.4.7), encoded by heo:C694_04325.